KBase model GCF_000252855.1: Methane metabolism
Organism: Riemerella anatipestifer ATCC 11845 = DSM 15868
3 reactions and 3 genes.
The model file names no subsystems; reactions are grouped by the subsystem or pathway that their identifiers have in BiGG, VMH, KEGG or MetaCyc, so a group may be only a fragment of its pathway.

- ATP + D-fructose-6-phosphate ⇌ ADP + H+ + D-fructose-1,6-bisphosphate in the cytosol. ATP:D-fructose-6-phosphate 1-phosphotransferase (EC 2.7.1.11), encoded by RA0C_RS03945.
- H2O + D-fructose-1,6-bisphosphate → Phosphate + D-fructose-6-phosphate in the cytosol. D-Fructose-1,6-bisphosphate 1-phosphohydrolase (EC 3.1.3.11), encoded by RA0C_RS04060.
- D-fructose-1,6-bisphosphate ⇌ Glycerone-phosphate + Glyceraldehyde3-phosphate in the cytosol. D-fructose-1,6-bisphosphate D-glyceraldehyde-3-phosphate-lyase (glycerone-phosphate-forming) (EC 4.1.2.13), encoded by RA0C_RS05635.

Genes: RA0C_RS03945, RA0C_RS04060, RA0C_RS05635